One subsystem of SRR9274601.asm1 (Gibbons-Lab/2021_microbiome_course_data), a genome-scale metabolic model of an organism or community that the file does not name: 5 reactions and 3 genes.
The model file names no subsystems; reactions are grouped by the subsystem or pathway that their identifiers have in BiGG, VMH, KEGG or MetaCyc, so a group may be only a fragment of its pathway.

1. Dehydroglycine Hydratase
   Dehydroglycine + H2O + H+ -> Glyoxylate + Ammonium  (cytosol)
   Genes: none (spontaneous)

2. Glyoxalate carboligase, EC 4.1.1.47
   2 Glyoxylate + H+ -> 2-Hydroxy-3-oxopropanoate + CO2  (cytosol)
   Genes: k141_199_32
   Rhea 10136, 10137; KEGG R00013; MetaNetX MNXR100303

3. Glycolate dehydrogenase (NAD), EC 1.1.1.26, 1.1.1.29, 1.1.1.79
   Glyoxylate + H+ + Nicotinamide adenine dinucleotide - reduced -> Glycolate + Nicotinamide adenine dinucleotide  (cytosol)
   Genes: k141_281_1
   Rhea 18229, 18230; KEGG R00717; MetaNetX MNXR100331

4. Glycolate dehydrogenase (NADP), EC 1.1.1.79
   Glyoxylate + H+ + Nicotinamide adenine dinucleotide phosphate - reduced -> Glycolate + Nicotinamide adenine dinucleotide phosphate  (cytosol)
   Genes: k141_281_1
   Rhea 10992, 10993; KEGG R00465; MetaNetX MNXR100332

5. Glycerate kinase, EC 2.7.1.31
   ATP + (R)-Glycerate -> 3-Phospho-D-glycerate + ADP + H+  (cytosol)
   Genes: k141_149_13
   Rhea 23516, 23517; KEGG R01514; MetaNetX MNXR100328

Genes: k141_199_32, k141_149_13, k141_281_1

Subsystem: Glyoxylate Metabolism